Reactions with no subsystem in an organism or community that the file does not name (part 31 of 113)
Subsystem of modelKMX_galactosidase (edkerk/pcSecYeastSpecies), a genome-scale metabolic model of an organism or community that the file does not name. It holds 17129 reactions and 738 genes.

- KLMA_50065_misf_G2 -> KLMA_50065_misf_G3 in the endoplasmic reticulum. KLMA_50065_ER no real function4, no gene assigned.
- KLMA_50065_misf_G3 -> KLMA_50065_misf_G4 in the endoplasmic reticulum. KLMA 50065 GPImisfoldII, no gene assigned.
- KLMA_50065_misf_G4 -> KLMA_50065_misf_G5 in the endoplasmic reticulum. KLMA_50065_Survaliancecplx formation of misfoled protein_Yos9p_Hrd3p_Hrd1p_Usa1p_Der1p, no gene assigned.
- KLMA 50065 misf G6 -> KLMA 50065 misfolding in the cytoplasm. KLMA 50065 ERAD sec Dsk2p Rad23p Uba1p complex, no gene assigned.
- KLMA 50065 misfolding -> KLMA 50065 subunit in the cytoplasm. KLMA_50065_degradation_misfolding_c, no gene assigned.
- 484 ATP + 484 H2O + KLMA 50065 subunit -> 484 H+ + 484 ADP + 484 phosphate + 24 L-glycine + 36 L-serine + 12 L-glutamate + 11 L-glutamine + 13 L-aspartate + 12 L-alanine + 11 L-asparagine + 10 L-arginine + 19 L-threonine + 5 L-cysteine + 6 L-tryptophan + 9 L-methionine + 55 L-leucine + 25 L-valine + 38 L-isoleucine + 13 L-lysine + 19 L-proline + 9 L-histidine + 27 L-phenylalanine + 20 L-tyrosine in the cytoplasm. r_KLMA_50065_subunit_degradation, no gene assigned.
- KLMA_50065_misf -> KLMA_50065_misf2 in the endoplasmic reticulum. KLMA_50065_cycle_accumulation, no gene assigned.
- KLMA_50065[Golgi] -> KLMA 50065 mature[Golgi] in the Golgi. KLMA_50065 Mature, no gene assigned.
- KLMA_50071_M9_misf -> KLMA_50071_M9_misf_G1 in the endoplasmic reticulum. KLMA 50071 M9 ERAD2B, no gene assigned.
- KLMA_50071_M9_misf_G3 -> KLMA_50071_M9_misf_G4 in the endoplasmic reticulum. KLMA 50071 M9 GPImisfoldII, no gene assigned.
- KLMA_50071_M9_misf_G4 -> KLMA_50071_M9_misf_G5 in the endoplasmic reticulum. KLMA 50071 M9 sec Cue1p Ubc6p Ubc7p Hrd1p Hrd3p Der1p complex, no gene assigned.
- KLMA_50071_M9_misf_G4 -> KLMA_50071_M9_misf_G5 in the endoplasmic reticulum. KLMA 50071 M9 ERADM2 sec Cue1p Ubc6p Ubc7p Doa10p complex, no gene assigned.
- KLMA 50071 misfolding -> KLMA 50071 subunit in the cytoplasm. KLMA_50071_degradation_misfolding_c, no gene assigned.
- 998 ATP + 998 H2O + KLMA 50071 subunit -> 998 H+ + 998 ADP + 998 phosphate + 39 L-glycine + 67 L-serine + 33 L-glutamate + 25 L-glutamine + 35 L-aspartate + 40 L-alanine + 41 L-asparagine + 9 L-arginine + 47 L-threonine + 10 L-cysteine + 10 L-tryptophan + 24 L-methionine + 99 L-leucine + 57 L-valine + 54 L-isoleucine + 51 L-lysine + 31 L-proline + 18 L-histidine + 47 L-phenylalanine + 32 L-tyrosine in the cytoplasm. r_KLMA_50071_subunit_degradation, no gene assigned.
- KLMA_50071_M9_misf -> KLMA_50071_M9_misf2 in the endoplasmic reticulum. KLMA 50071 M9 cycle accumulation, no gene assigned.
- 3 GDP-alpha-D-mannose[Golgi] + KLMA 50071 M8[Golgi] -> 3 GDP[Golgi] + KLMA 50071 M8 GNG G1[Golgi] in the Golgi. KLMA 50071 M8 GLNG Golgi N linked glycosylation I sec Och1p complex, no gene assigned.
- 3 GDP-alpha-D-mannose[Golgi] + KLMA 50071 M8 GNG G1[Golgi] -> 3 GDP[Golgi] + KLMA 50071 M8 GNG G2[Golgi] in the Golgi. KLMA 50071 M8 GLNG Golgi N linked glycosylation II sec MPOLI complex, no gene assigned.
- 23.4 GDP-alpha-D-mannose[Golgi] + KLMA 50071 M8 GNG G2[Golgi] -> 23.4 GDP[Golgi] + KLMA 50071 M8 GNG G3[Golgi] in the Golgi. KLMA 50071 M8 GLNG Golgi N linked glycosylation III sec MPoLII complex, no gene assigned.
- 3 GDP-alpha-D-mannose[Golgi] + KLMA 50071 M8 GNG G3[Golgi] -> 3 GDP[Golgi] + KLMA 50071 M8 GNG G4[Golgi] in the Golgi. KLMA 50071 M8 GLNG Golgi N linked glycosylation II sec Mnn1p Mnn2p Mnn5p complex, no gene assigned.
- KLMA 50071 M8 GNG G4[Golgi] -> KLMA 50071 M8 GNG G4 mature[Golgi] in the Golgi. KLMA_50071_M8_GNG_G4 Mature, no gene assigned.
- KLMA_50073_misf -> KLMA_50073_misf_G1 in the endoplasmic reticulum. KLMA_50073_ERAD2B, no gene assigned.
- KLMA_50073_misf_G1 -> KLMA_50073_misf_G2 in the endoplasmic reticulum. KLMA_50073_ER no real function3, no gene assigned.
- KLMA_50073_misf_G2 -> KLMA_50073_misf_G3 in the endoplasmic reticulum. KLMA_50073_ER no real function4, no gene assigned.
- KLMA_50073_misf_G3 -> KLMA_50073_misf_G4 in the endoplasmic reticulum. KLMA 50073 GPImisfoldII, no gene assigned.
- KLMA_50073_misf_G4 -> KLMA_50073_misf_G5 in the endoplasmic reticulum. KLMA 50073 sec Cue1p Ubc6p Ubc7p Hrd1p Hrd3p Der1p complex, no gene assigned.
- KLMA_50073_misf_G4 -> KLMA_50073_misf_G5 in the endoplasmic reticulum. KLMA_50073_ERADM2_sec_Cue1p_Ubc6p_Ubc7p_Doa10p_complex, no gene assigned.
- KLMA 50073 misf G6 -> KLMA 50073 misfolding in the cytoplasm. KLMA 50073 ERAD sec Dsk2p Rad23p Uba1p complex, no gene assigned.
- KLMA 50073 misfolding -> KLMA 50073 subunit in the cytoplasm. KLMA_50073_degradation_misfolding_c, no gene assigned.
- 408 ATP + 408 H2O + KLMA 50073 subunit -> 408 H+ + 408 ADP + 408 phosphate + 20 L-glycine + 28 L-serine + 15 L-glutamate + 18 L-glutamine + 15 L-aspartate + 18 L-alanine + 12 L-asparagine + 13 L-arginine + 17 L-threonine + 8 L-cysteine + 4 L-tryptophan + 8 L-methionine + 27 L-leucine + 20 L-valine + 26 L-isoleucine + 20 L-lysine + 11 L-proline + 6 L-histidine + 17 L-phenylalanine + 12 L-tyrosine in the cytoplasm. r_KLMA_50073_subunit_degradation, no gene assigned.
- KLMA_50073_misf -> KLMA_50073_misf2 in the endoplasmic reticulum. KLMA_50073_cycle_accumulation, no gene assigned.
- KLMA_50073[Golgi] -> KLMA 50073 mature[Golgi] in the Golgi. KLMA_50073 Mature, no gene assigned.
- KLMA_50087_misf -> KLMA_50087_misf_G1 in the endoplasmic reticulum. KLMA_50087_ERAD2B, no gene assigned.
- KLMA_50087_misf_G1 -> KLMA_50087_misf_G2 in the endoplasmic reticulum. KLMA_50087_ER no real function3, no gene assigned.
- KLMA_50087_misf_G2 -> KLMA_50087_misf_G3 in the endoplasmic reticulum. KLMA_50087_ER no real function4, no gene assigned.
- KLMA_50087_misf_G3 -> KLMA_50087_misf_G4 in the endoplasmic reticulum. KLMA 50087 GPImisfoldII, no gene assigned.
- KLMA_50087_misf_G4 -> KLMA_50087_misf_G5 in the endoplasmic reticulum. KLMA 50087 sec Cue1p Ubc6p Ubc7p Hrd1p Hrd3p Der1p complex, no gene assigned.
- KLMA_50087_misf_G4 -> KLMA_50087_misf_G5 in the endoplasmic reticulum. KLMA_50087_ERADM2_sec_Cue1p_Ubc6p_Ubc7p_Doa10p_complex, no gene assigned.
- KLMA 50087 misf G6 -> KLMA 50087 misfolding in the cytoplasm. KLMA 50087 ERAD sec Dsk2p Rad23p Uba1p complex, no gene assigned.
- KLMA 50087 misfolding -> KLMA 50087 subunit in the cytoplasm. KLMA_50087_degradation_misfolding_c, no gene assigned.
- 629 ATP + 629 H2O + KLMA 50087 subunit -> 629 H+ + 629 ADP + 629 phosphate + 39 L-glycine + 31 L-serine + 19 L-glutamate + 21 L-glutamine + 14 L-aspartate + 52 L-alanine + 16 L-asparagine + 14 L-arginine + 29 L-threonine + 2 L-cysteine + 2 L-tryptophan + 7 L-methionine + 63 L-leucine + 35 L-valine + 46 L-isoleucine + 21 L-lysine + 20 L-proline + 5 L-histidine + 36 L-phenylalanine + 13 L-tyrosine in the cytoplasm. r_KLMA_50087_subunit_degradation, no gene assigned.
- KLMA_50087_misf -> KLMA_50087_misf2 in the endoplasmic reticulum. KLMA_50087_cycle_accumulation, no gene assigned.
- KLMA_50087[Golgi] -> KLMA 50087 mature[Golgi] in the Golgi. KLMA_50087 Mature, no gene assigned.
- KLMA_50087_mature -> KLMA_50087_folding in the endoplasmic reticulum. KLMA_50087_mature_GLER3_final demand, no gene assigned.
- KLMA 50095 peptide -> KLMA 50095 folding in the mitochondrion. KLMA_50095 folding into m, no gene assigned.
- KLMA 50095 folding -> KLMA 50095 misfolding in the mitochondrion. KLMA_50095 Misfolding, no gene assigned.
- KLMA 50095 misfolding -> KLMA 50095 subunit in the mitochondrion. KLMA_50095 Misfolding, no gene assigned.
- KLMA 50104 peptide -> KLMA 50104 folding in the mitochondrion. KLMA_50104 folding into m, no gene assigned.
- KLMA 50104 folding -> KLMA 50104 misfolding in the mitochondrion. KLMA_50104 Misfolding, no gene assigned.
- KLMA 50104 misfolding -> KLMA 50104 subunit in the mitochondrion. KLMA_50104 Misfolding, no gene assigned.
- KLMA_50112_misf -> KLMA_50112_misf_G1 in the endoplasmic reticulum. KLMA_50112_ERAD2B, no gene assigned.
- KLMA_50112_misf_G1 -> KLMA_50112_misf_G2 in the endoplasmic reticulum. KLMA_50112_ER no real function3, no gene assigned.
- KLMA_50112_misf_G2 -> KLMA_50112_misf_G3 in the endoplasmic reticulum. KLMA_50112_ER no real function4, no gene assigned.
- KLMA_50112_misf_G3 -> KLMA_50112_misf_G4 in the endoplasmic reticulum. KLMA 50112 GPImisfoldII, no gene assigned.
- KLMA_50112_misf_G4 -> KLMA_50112_misf_G5 in the endoplasmic reticulum. KLMA_50112_Survaliancecplx formation of misfoled protein_Yos9p_Hrd3p_Hrd1p_Usa1p_Der1p, no gene assigned.
- KLMA 50112 misf G6 -> KLMA 50112 misfolding in the cytoplasm. KLMA 50112 ERAD sec Dsk2p Rad23p Uba1p complex, no gene assigned.
- KLMA 50112 misfolding -> KLMA 50112 subunit in the cytoplasm. KLMA_50112_degradation_misfolding_c, no gene assigned.
- 143 ATP + 143 H2O + KLMA 50112 subunit -> 143 H+ + 143 ADP + 143 phosphate + 3 L-glycine + 8 L-serine + 6 L-glutamate + 3 L-glutamine + 9 L-aspartate + 11 L-alanine + 5 L-asparagine + 8 L-arginine + 3 L-threonine + L-cysteine + 2 L-tryptophan + 6 L-methionine + 8 L-leucine + 10 L-valine + 11 L-isoleucine + 8 L-lysine + 4 L-proline + L-histidine + 2 L-phenylalanine + 2 L-tyrosine in the cytoplasm. r_KLMA_50112_subunit_degradation, no gene assigned.
- KLMA_50112_misf -> KLMA_50112_misf2 in the endoplasmic reticulum. KLMA_50112_cycle_accumulation, no gene assigned.
- KLMA_50112[Golgi] -> KLMA 50112 mature[Golgi] in the Golgi. KLMA_50112 Mature, no gene assigned.
- KLMA_50118_misf -> KLMA_50118_misf_G1 in the endoplasmic reticulum. KLMA_50118_ERAD2B, no gene assigned.
- KLMA_50118_misf_G1 -> KLMA_50118_misf_G2 in the endoplasmic reticulum. KLMA_50118_ER no real function3, no gene assigned.
- KLMA_50118_misf_G2 -> KLMA_50118_misf_G3 in the endoplasmic reticulum. KLMA_50118_ER no real function4, no gene assigned.
- KLMA_50118_misf_G3 -> KLMA_50118_misf_G4 in the endoplasmic reticulum. KLMA 50118 GPImisfoldII, no gene assigned.
- KLMA_50118_misf_G4 -> KLMA_50118_misf_G5 in the endoplasmic reticulum. KLMA_50118_Survaliancecplx formation of misfoled protein_Yos9p_Hrd3p_Hrd1p_Usa1p_Der1p, no gene assigned.
- KLMA 50118 misf G6 -> KLMA 50118 misfolding in the cytoplasm. KLMA 50118 ERAD sec Dsk2p Rad23p Uba1p complex, no gene assigned.
- KLMA 50118 misfolding -> KLMA 50118 subunit in the cytoplasm. KLMA_50118_degradation_misfolding_c, no gene assigned.
- 1723 ATP + 1723 H2O + KLMA 50118 subunit -> 1723 H+ + 1723 ADP + 1723 phosphate + 80 L-glycine + 104 L-serine + 83 L-glutamate + 49 L-glutamine + 76 L-aspartate + 82 L-alanine + 66 L-asparagine + 59 L-arginine + 90 L-threonine + 13 L-cysteine + 16 L-tryptophan + 37 L-methionine + 125 L-leucine + 82 L-valine + 98 L-isoleucine + 65 L-lysine + 46 L-proline + 27 L-histidine + 77 L-phenylalanine + 52 L-tyrosine in the cytoplasm. r_KLMA_50118_subunit_degradation, no gene assigned.
- KLMA_50118_misf -> KLMA_50118_misf2 in the endoplasmic reticulum. KLMA_50118_cycle_accumulation, no gene assigned.
- KLMA_50118[Golgi] -> KLMA 50118 mature[Golgi] in the Golgi. KLMA_50118 Mature, no gene assigned.
- KLMA_50121_OG_M1_M9_misf -> KLMA_50121_OG_M1_M9_misf_G1 in the endoplasmic reticulum. KLMA 50121 OG M1 M9 ERAD2B, no gene assigned.
- KLMA_50121_OG_M1_M9_misf_G3 -> KLMA_50121_OG_M1_M9_misf_G4 in the endoplasmic reticulum. KLMA 50121 OG M1 M9 GPImisfoldII, no gene assigned.
- KLMA_50121_OG_M1_M9_misf_G4 -> KLMA_50121_OG_M1_M9_misf_G5 in the endoplasmic reticulum. KLMA_50121_OG_M1_M9_Survaliancecplx formation of misfoled protein_Yos9p_Hrd3p_Hrd1p_Usa1p_Der1p, no gene assigned.
- KLMA 50121 misfolding -> KLMA 50121 subunit in the cytoplasm. KLMA_50121_degradation_misfolding_c, no gene assigned.
- 656 ATP + 656 H2O + KLMA 50121 subunit -> 656 H+ + 656 ADP + 656 phosphate + 39 L-glycine + 32 L-serine + 18 L-glutamate + 10 L-glutamine + 18 L-aspartate + 34 L-alanine + 23 L-asparagine + 13 L-arginine + 19 L-threonine + 12 L-cysteine + 10 L-tryptophan + 26 L-methionine + 56 L-leucine + 41 L-valine + 41 L-isoleucine + 35 L-lysine + 17 L-proline + 8 L-histidine + 29 L-phenylalanine + 25 L-tyrosine in the cytoplasm. r_KLMA_50121_subunit_degradation, no gene assigned.
- KLMA_50121_OG_M1_M9_misf -> KLMA_50121_OG_M1_M9_misf2 in the endoplasmic reticulum. KLMA 50121 OG M1 M9 cycle accumulation, no gene assigned.
- 2 GDP-alpha-D-mannose[Golgi] + KLMA 50121 OG M1 M8[Golgi] -> 2 GDP[Golgi] + KLMA 50121 OG M1 M8 GNG G1[Golgi] in the Golgi. KLMA 50121 OG M1 M8 GLNG Golgi N linked glycosylation I sec Och1p complex, no gene assigned.
- 2 GDP-alpha-D-mannose[Golgi] + KLMA 50121 OG M1 M8 GNG G1[Golgi] -> 2 GDP[Golgi] + KLMA 50121 OG M1 M8 GNG G2[Golgi] in the Golgi. KLMA 50121 OG M1 M8 GLNG Golgi N linked glycosylation II sec MPOLI complex, no gene assigned.
- 15.6 GDP-alpha-D-mannose[Golgi] + KLMA 50121 OG M1 M8 GNG G2[Golgi] -> 15.6 GDP[Golgi] + KLMA 50121 OG M1 M8 GNG G3[Golgi] in the Golgi. KLMA 50121 OG M1 M8 GLNG Golgi N linked glycosylation III sec MPoLII complex, no gene assigned.
- 2 GDP-alpha-D-mannose[Golgi] + KLMA 50121 OG M1 M8 GNG G3[Golgi] -> 2 GDP[Golgi] + KLMA 50121 OG M1 M8 GNG G4[Golgi] in the Golgi. KLMA 50121 OG M1 M8 GLNG Golgi N linked glycosylation II sec Mnn1p Mnn2p Mnn5p complex, no gene assigned.
- 3 GDP-alpha-D-mannose[Golgi] + KLMA 50121 OG M1 M8 GNG G4[Golgi] -> 3 GDP[Golgi] + KLMA 50121 OG M1 M8 GNG G4 GOG G1[Golgi] in the Golgi. KLMA 50121 OG M1 M8 GNG G4 GLOG Golgi O linked manosylation I sec Kre2p ktr1p ktr3p complex, no gene assigned.
- 2 GDP-alpha-D-mannose[Golgi] + KLMA 50121 OG M1 M8 GNG G4 GOG G1[Golgi] -> 2 GDP[Golgi] + KLMA 50121 OG M1 M8 GNG G4 GOG G2[Golgi] in the Golgi. KLMA 50121 OG M1 M8 GNG G4 GLOG Golgi O linked manosylation II sec Mnn1p complex, no gene assigned.
- KLMA 50121 OG M1 M8 GNG G4 GOG G2[Golgi] -> KLMA 50121 OG M1 M8 GNG G4 GOG G2 mature[Golgi] in the Golgi. KLMA_50121_OG_M1_M8_GNG_G4_GOG_G2 Mature, no gene assigned.
- KLMA_50139_misf -> KLMA_50139_misf_G1 in the endoplasmic reticulum. KLMA_50139_ERAD2B, no gene assigned.
- KLMA_50139_misf_G1 -> KLMA_50139_misf_G2 in the endoplasmic reticulum. KLMA_50139_ER no real function3, no gene assigned.
- KLMA_50139_misf_G2 -> KLMA_50139_misf_G3 in the endoplasmic reticulum. KLMA_50139_ER no real function4, no gene assigned.
- KLMA_50139_misf_G3 -> KLMA_50139_misf_G4 in the endoplasmic reticulum. KLMA 50139 GPImisfoldII, no gene assigned.
- KLMA_50139_misf_G4 -> KLMA_50139_misf_G5 in the endoplasmic reticulum. KLMA_50139_Survaliancecplx formation of misfoled protein_Yos9p_Hrd3p_Hrd1p_Usa1p_Der1p, no gene assigned.
- KLMA 50139 misf G6 -> KLMA 50139 misfolding in the cytoplasm. KLMA 50139 ERAD sec Dsk2p Rad23p Uba1p complex, no gene assigned.
- KLMA 50139 misfolding -> KLMA 50139 subunit in the cytoplasm. KLMA_50139_degradation_misfolding_c, no gene assigned.
- 761 ATP + 761 H2O + KLMA 50139 subunit -> 761 H+ + 761 ADP + 761 phosphate + 50 L-glycine + 64 L-serine + 27 L-glutamate + 11 L-glutamine + 14 L-aspartate + 41 L-alanine + 19 L-asparagine + 23 L-arginine + 32 L-threonine + 10 L-cysteine + 9 L-tryptophan + 17 L-methionine + 72 L-leucine + 31 L-valine + 56 L-isoleucine + 25 L-lysine + 17 L-proline + 7 L-histidine + 41 L-phenylalanine + 21 L-tyrosine in the cytoplasm. r_KLMA_50139_subunit_degradation, no gene assigned.
- KLMA_50139_misf -> KLMA_50139_misf2 in the endoplasmic reticulum. KLMA_50139_cycle_accumulation, no gene assigned.
- KLMA_50139[Golgi] -> KLMA 50139 mature[Golgi] in the Golgi. KLMA_50139 Mature, no gene assigned.
- KLMA_50144_misf -> KLMA_50144_misf_G1 in the endoplasmic reticulum. KLMA_50144_ERAD2B, no gene assigned.
- KLMA_50144_misf_G1 -> KLMA_50144_misf_G2 in the endoplasmic reticulum. KLMA_50144_ER no real function3, no gene assigned.
- KLMA_50144_misf_G2 -> KLMA_50144_misf_G3 in the endoplasmic reticulum. KLMA_50144_ER no real function4, no gene assigned.
- KLMA_50144_misf_G3 -> KLMA_50144_misf_G4 in the endoplasmic reticulum. KLMA 50144 GPImisfoldII, no gene assigned.
- KLMA_50144_misf_G4 -> KLMA_50144_misf_G5 in the endoplasmic reticulum. KLMA_50144_Survaliancecplx formation of misfoled protein_Yos9p_Hrd3p_Hrd1p_Usa1p_Der1p, no gene assigned.
- KLMA 50144 misf G6 -> KLMA 50144 misfolding in the cytoplasm. KLMA 50144 ERAD sec Dsk2p Rad23p Uba1p complex, no gene assigned.
- KLMA 50144 misfolding -> KLMA 50144 subunit in the cytoplasm. KLMA_50144_degradation_misfolding_c, no gene assigned.
- 299 ATP + 299 H2O + KLMA 50144 subunit -> 299 H+ + 299 ADP + 299 phosphate + 16 L-glycine + 16 L-serine + 15 L-glutamate + 16 L-glutamine + 11 L-aspartate + 11 L-alanine + 7 L-asparagine + 13 L-arginine + 10 L-threonine + 5 L-cysteine + 2 L-tryptophan + 6 L-methionine + 27 L-leucine + 17 L-valine + 18 L-isoleucine + 16 L-lysine + 4 L-proline + 5 L-histidine + 9 L-phenylalanine + 7 L-tyrosine in the cytoplasm. r_KLMA_50144_subunit_degradation, no gene assigned.
- KLMA_50144_misf -> KLMA_50144_misf2 in the endoplasmic reticulum. KLMA_50144_cycle_accumulation, no gene assigned.
- KLMA_50144[Golgi] -> KLMA 50144 mature[Golgi] in the Golgi. KLMA_50144 Mature, no gene assigned.
- KLMA_50144_mature -> KLMA_50144_folding in the endoplasmic reticulum. KLMA_50144_mature_GLER3_final demand, no gene assigned.
- KLMA_50177_M9_misf -> KLMA_50177_M9_misf_G1 in the endoplasmic reticulum. KLMA 50177 M9 ERAD2B, no gene assigned.
- KLMA_50177_M9_misf_G3 -> KLMA_50177_M9_misf_G4 in the endoplasmic reticulum. KLMA 50177 M9 GPImisfoldII, no gene assigned.
- KLMA_50177_M9_misf_G4 -> KLMA_50177_M9_misf_G5 in the endoplasmic reticulum. KLMA 50177 M9 sec Cue1p Ubc6p Ubc7p Hrd1p Hrd3p Der1p complex, no gene assigned.
- KLMA_50177_M9_misf_G4 -> KLMA_50177_M9_misf_G5 in the endoplasmic reticulum. KLMA 50177 M9 ERADM2 sec Cue1p Ubc6p Ubc7p Doa10p complex, no gene assigned.
- KLMA 50177 misfolding -> KLMA 50177 subunit in the cytoplasm. KLMA_50177_degradation_misfolding_c, no gene assigned.
- 1895 ATP + 1895 H2O + KLMA 50177 subunit -> 1895 H+ + 1895 ADP + 1895 phosphate + 80 L-glycine + 162 L-serine + 85 L-glutamate + 53 L-glutamine + 75 L-aspartate + 56 L-alanine + 102 L-asparagine + 78 L-arginine + 97 L-threonine + 11 L-cysteine + 13 L-tryptophan + 26 L-methionine + 150 L-leucine + 84 L-valine + 96 L-isoleucine + 80 L-lysine + 65 L-proline + 31 L-histidine + 67 L-phenylalanine + 48 L-tyrosine in the cytoplasm. r_KLMA_50177_subunit_degradation, no gene assigned.
- KLMA_50177_M9_misf -> KLMA_50177_M9_misf2 in the endoplasmic reticulum. KLMA 50177 M9 cycle accumulation, no gene assigned.
- 14 GDP-alpha-D-mannose[Golgi] + KLMA 50177 M8[Golgi] -> 14 GDP[Golgi] + KLMA 50177 M8 GNG G1[Golgi] in the Golgi. KLMA 50177 M8 GLNG Golgi N linked glycosylation I sec Och1p complex, no gene assigned.
- 14 GDP-alpha-D-mannose[Golgi] + KLMA 50177 M8 GNG G1[Golgi] -> 14 GDP[Golgi] + KLMA 50177 M8 GNG G2[Golgi] in the Golgi. KLMA 50177 M8 GLNG Golgi N linked glycosylation II sec MPOLI complex, no gene assigned.
- 109.2 GDP-alpha-D-mannose[Golgi] + KLMA 50177 M8 GNG G2[Golgi] -> 109.2 GDP[Golgi] + KLMA 50177 M8 GNG G3[Golgi] in the Golgi. KLMA 50177 M8 GLNG Golgi N linked glycosylation III sec MPoLII complex, no gene assigned.
- 14 GDP-alpha-D-mannose[Golgi] + KLMA 50177 M8 GNG G3[Golgi] -> 14 GDP[Golgi] + KLMA 50177 M8 GNG G4[Golgi] in the Golgi. KLMA 50177 M8 GLNG Golgi N linked glycosylation II sec Mnn1p Mnn2p Mnn5p complex, no gene assigned.
- KLMA 50177 M8 GNG G4[Golgi] -> KLMA 50177 M8 GNG G4 mature[Golgi] in the Golgi. KLMA_50177_M8_GNG_G4 Mature, no gene assigned.
- KLMA_50192_misf -> KLMA_50192_misf_G1 in the endoplasmic reticulum. KLMA_50192_ERAD2B, no gene assigned.
- KLMA_50192_misf_G1 -> KLMA_50192_misf_G2 in the endoplasmic reticulum. KLMA_50192_ER no real function3, no gene assigned.
- KLMA_50192_misf_G2 -> KLMA_50192_misf_G3 in the endoplasmic reticulum. KLMA_50192_ER no real function4, no gene assigned.
- KLMA_50192_misf_G3 -> KLMA_50192_misf_G4 in the endoplasmic reticulum. KLMA 50192 GPImisfoldII, no gene assigned.
- KLMA_50192_misf_G4 -> KLMA_50192_misf_G5 in the endoplasmic reticulum. KLMA_50192_Survaliancecplx formation of misfoled protein_Yos9p_Hrd3p_Hrd1p_Usa1p_Der1p, no gene assigned.
- KLMA 50192 misf G6 -> KLMA 50192 misfolding in the cytoplasm. KLMA 50192 ERAD sec Dsk2p Rad23p Uba1p complex, no gene assigned.
- KLMA 50192 misfolding -> KLMA 50192 subunit in the cytoplasm. KLMA_50192_degradation_misfolding_c, no gene assigned.
- 273 ATP + 273 H2O + KLMA 50192 subunit -> 273 H+ + 273 ADP + 273 phosphate + 17 L-glycine + 15 L-serine + 7 L-glutamate + 6 L-glutamine + 8 L-aspartate + 11 L-alanine + 6 L-asparagine + 9 L-arginine + 6 L-threonine + 4 L-cysteine + 6 L-tryptophan + 4 L-methionine + 23 L-leucine + 17 L-valine + 21 L-isoleucine + 13 L-lysine + 6 L-proline + 5 L-histidine + 18 L-phenylalanine + 9 L-tyrosine in the cytoplasm. r_KLMA_50192_subunit_degradation, no gene assigned.
- KLMA_50192_misf -> KLMA_50192_misf2 in the endoplasmic reticulum. KLMA_50192_cycle_accumulation, no gene assigned.
- KLMA_50192[Golgi] -> KLMA 50192 mature[Golgi] in the Golgi. KLMA_50192 Mature, no gene assigned.
- KLMA_50195_misf -> KLMA_50195_misf_G1 in the endoplasmic reticulum. KLMA_50195_ERAD2B, no gene assigned.
- KLMA_50195_misf_G1 -> KLMA_50195_misf_G2 in the endoplasmic reticulum. KLMA_50195_ER no real function3, no gene assigned.
- KLMA_50195_misf_G2 -> KLMA_50195_misf_G3 in the endoplasmic reticulum. KLMA_50195_ER no real function4, no gene assigned.
- KLMA_50195_misf_G3 -> KLMA_50195_misf_G4 in the endoplasmic reticulum. KLMA 50195 GPImisfoldII, no gene assigned.
- KLMA_50195_misf_G4 -> KLMA_50195_misf_G5 in the endoplasmic reticulum. KLMA_50195_Survaliancecplx formation of misfoled protein_Yos9p_Hrd3p_Hrd1p_Usa1p_Der1p, no gene assigned.
- KLMA 50195 misf G6 -> KLMA 50195 misfolding in the cytoplasm. KLMA 50195 ERAD sec Dsk2p Rad23p Uba1p complex, no gene assigned.
- KLMA 50195 misfolding -> KLMA 50195 subunit in the cytoplasm. KLMA_50195_degradation_misfolding_c, no gene assigned.
- 309 ATP + 309 H2O + KLMA 50195 subunit -> 309 H+ + 309 ADP + 309 phosphate + 13 L-glycine + 18 L-serine + 11 L-glutamate + 9 L-glutamine + 9 L-aspartate + 12 L-alanine + 14 L-asparagine + 14 L-arginine + 19 L-threonine + L-cysteine + 3 L-tryptophan + 6 L-methionine + 16 L-leucine + 14 L-valine + 17 L-isoleucine + 24 L-lysine + 11 L-proline + 7 L-histidine + 14 L-phenylalanine + 7 L-tyrosine in the cytoplasm. r_KLMA_50195_subunit_degradation, no gene assigned.
- KLMA_50195_misf -> KLMA_50195_misf2 in the endoplasmic reticulum. KLMA_50195_cycle_accumulation, no gene assigned.
- KLMA_50195[Golgi] -> KLMA 50195 mature[Golgi] in the Golgi. KLMA_50195 Mature, no gene assigned.
- KLMA_50197_misf -> KLMA_50197_misf_G1 in the endoplasmic reticulum. KLMA_50197_ERAD2B, no gene assigned.
- KLMA_50197_misf_G1 -> KLMA_50197_misf_G2 in the endoplasmic reticulum. KLMA_50197_ER no real function3, no gene assigned.
- KLMA_50197_misf_G2 -> KLMA_50197_misf_G3 in the endoplasmic reticulum. KLMA_50197_ER no real function4, no gene assigned.
- KLMA_50197_misf_G3 -> KLMA_50197_misf_G4 in the endoplasmic reticulum. KLMA 50197 GPImisfoldII, no gene assigned.
- KLMA_50197_misf_G4 -> KLMA_50197_misf_G5 in the endoplasmic reticulum. KLMA_50197_Survaliancecplx formation of misfoled protein_Yos9p_Hrd3p_Hrd1p_Usa1p_Der1p, no gene assigned.
- KLMA 50197 misf G6 -> KLMA 50197 misfolding in the cytoplasm. KLMA 50197 ERAD sec Dsk2p Rad23p Uba1p complex, no gene assigned.
- KLMA 50197 misfolding -> KLMA 50197 subunit in the cytoplasm. KLMA_50197_degradation_misfolding_c, no gene assigned.
- 2459 ATP + 2459 H2O + KLMA 50197 subunit -> 2459 H+ + 2459 ADP + 2459 phosphate + 125 L-glycine + 123 L-serine + 93 L-glutamate + 83 L-glutamine + 94 L-aspartate + 135 L-alanine + 79 L-asparagine + 109 L-arginine + 94 L-threonine + 29 L-cysteine + 35 L-tryptophan + 63 L-methionine + 174 L-leucine + 93 L-valine + 131 L-isoleucine + 84 L-lysine + 87 L-proline + 37 L-histidine + 120 L-phenylalanine + 105 L-tyrosine in the cytoplasm. r_KLMA_50197_subunit_degradation, no gene assigned.
- KLMA_50197_misf -> KLMA_50197_misf2 in the endoplasmic reticulum. KLMA_50197_cycle_accumulation, no gene assigned.
- KLMA_50197[Golgi] -> KLMA 50197 mature[Golgi] in the Golgi. KLMA_50197 Mature, no gene assigned.
- KLMA 50231 peptide -> KLMA 50231 folding in the mitochondrion. KLMA_50231 folding into m, no gene assigned.
- KLMA 50231 folding -> KLMA 50231 misfolding in the mitochondrion. KLMA_50231 Misfolding, no gene assigned.
- KLMA 50231 misfolding -> KLMA 50231 subunit in the mitochondrion. KLMA_50231 Misfolding, no gene assigned.
- KLMA_50232_misf -> KLMA_50232_misf_G1 in the endoplasmic reticulum. KLMA_50232_ERAD2B, no gene assigned.
- KLMA_50232_misf_G1 -> KLMA_50232_misf_G2 in the endoplasmic reticulum. KLMA_50232_ER no real function3, no gene assigned.
- KLMA_50232_misf_G2 -> KLMA_50232_misf_G3 in the endoplasmic reticulum. KLMA_50232_ER no real function4, no gene assigned.
- KLMA_50232_misf_G3 -> KLMA_50232_misf_G4 in the endoplasmic reticulum. KLMA 50232 GPImisfoldII, no gene assigned.
- KLMA_50232_misf_G4 -> KLMA_50232_misf_G5 in the endoplasmic reticulum. KLMA_50232_Survaliancecplx formation of misfoled protein_Yos9p_Hrd3p_Hrd1p_Usa1p_Der1p, no gene assigned.
- KLMA 50232 misf G6 -> KLMA 50232 misfolding in the cytoplasm. KLMA 50232 ERAD sec Dsk2p Rad23p Uba1p complex, no gene assigned.
- KLMA 50232 misfolding -> KLMA 50232 subunit in the cytoplasm. KLMA_50232_degradation_misfolding_c, no gene assigned.
- 757 ATP + 757 H2O + KLMA 50232 subunit -> 757 H+ + 757 ADP + 757 phosphate + 46 L-glycine + 58 L-serine + 23 L-glutamate + 14 L-glutamine + 20 L-aspartate + 43 L-alanine + 20 L-asparagine + 23 L-arginine + 24 L-threonine + 14 L-cysteine + 11 L-tryptophan + 12 L-methionine + 63 L-leucine + 46 L-valine + 50 L-isoleucine + 27 L-lysine + 20 L-proline + 8 L-histidine + 38 L-phenylalanine + 24 L-tyrosine in the cytoplasm. r_KLMA_50232_subunit_degradation, no gene assigned.
- KLMA_50232_misf -> KLMA_50232_misf2 in the endoplasmic reticulum. KLMA_50232_cycle_accumulation, no gene assigned.
- KLMA_50232[Golgi] -> KLMA 50232 mature[Golgi] in the Golgi. KLMA_50232 Mature, no gene assigned.
- KLMA_50233_misf -> KLMA_50233_misf_G1 in the endoplasmic reticulum. KLMA_50233_ERAD2B, no gene assigned.
- KLMA_50233_misf_G1 -> KLMA_50233_misf_G2 in the endoplasmic reticulum. KLMA_50233_ER no real function3, no gene assigned.
- KLMA_50233_misf_G2 -> KLMA_50233_misf_G3 in the endoplasmic reticulum. KLMA_50233_ER no real function4, no gene assigned.
- KLMA_50233_misf_G3 -> KLMA_50233_misf_G4 in the endoplasmic reticulum. KLMA 50233 GPImisfoldII, no gene assigned.
- KLMA_50233_misf_G4 -> KLMA_50233_misf_G5 in the endoplasmic reticulum. KLMA_50233_Survaliancecplx formation of misfoled protein_Yos9p_Hrd3p_Hrd1p_Usa1p_Der1p, no gene assigned.
- KLMA 50233 misf G6 -> KLMA 50233 misfolding in the cytoplasm. KLMA 50233 ERAD sec Dsk2p Rad23p Uba1p complex, no gene assigned.
- KLMA 50233 misfolding -> KLMA 50233 subunit in the cytoplasm. KLMA_50233_degradation_misfolding_c, no gene assigned.
- 873 ATP + 873 H2O + KLMA 50233 subunit -> 873 H+ + 873 ADP + 873 phosphate + 46 L-glycine + 57 L-serine + 42 L-glutamate + 16 L-glutamine + 22 L-aspartate + 49 L-alanine + 23 L-asparagine + 33 L-arginine + 47 L-threonine + 3 L-cysteine + 11 L-tryptophan + 22 L-methionine + 71 L-leucine + 51 L-valine + 53 L-isoleucine + 29 L-lysine + 33 L-proline + 12 L-histidine + 26 L-phenylalanine + 27 L-tyrosine in the cytoplasm. r_KLMA_50233_subunit_degradation, no gene assigned.
- KLMA_50233_misf -> KLMA_50233_misf2 in the endoplasmic reticulum. KLMA_50233_cycle_accumulation, no gene assigned.
- KLMA_50233[Golgi] -> KLMA 50233 mature[Golgi] in the Golgi. KLMA_50233 Mature, no gene assigned.
- KLMA_50235_M9_misf -> KLMA_50235_M9_misf_G1 in the endoplasmic reticulum. KLMA 50235 M9 ERAD2B, no gene assigned.
- KLMA_50235_M9_misf_G3 -> KLMA_50235_M9_misf_G4 in the endoplasmic reticulum. KLMA 50235 M9 GPImisfoldII, no gene assigned.
- KLMA_50235_M9_misf_G4 -> KLMA_50235_M9_misf_G5 in the endoplasmic reticulum. KLMA_50235_M9_Survaliancecplx formation of misfoled protein_Yos9p_Hrd3p_Hrd1p_Usa1p_Der1p, no gene assigned.
- KLMA 50235 misfolding -> KLMA 50235 subunit in the cytoplasm. KLMA_50235_degradation_misfolding_c, no gene assigned.
- 854 ATP + 854 H2O + KLMA 50235 subunit -> 854 H+ + 854 ADP + 854 phosphate + 35 L-glycine + 38 L-serine + 42 L-glutamate + 19 L-glutamine + 32 L-aspartate + 44 L-alanine + 35 L-asparagine + 28 L-arginine + 39 L-threonine + 9 L-cysteine + 13 L-tryptophan + 8 L-methionine + 66 L-leucine + 41 L-valine + 47 L-isoleucine + 48 L-lysine + 29 L-proline + 16 L-histidine + 38 L-phenylalanine + 31 L-tyrosine in the cytoplasm. r_KLMA_50235_subunit_degradation, no gene assigned.
- KLMA_50235_M9_misf -> KLMA_50235_M9_misf2 in the endoplasmic reticulum. KLMA 50235 M9 cycle accumulation, no gene assigned.
- 4 GDP-alpha-D-mannose[Golgi] + KLMA 50235 M8[Golgi] -> 4 GDP[Golgi] + KLMA 50235 M8 GNG G1[Golgi] in the Golgi. KLMA 50235 M8 GLNG Golgi N linked glycosylation I sec Och1p complex, no gene assigned.
- 4 GDP-alpha-D-mannose[Golgi] + KLMA 50235 M8 GNG G1[Golgi] -> 4 GDP[Golgi] + KLMA 50235 M8 GNG G2[Golgi] in the Golgi. KLMA 50235 M8 GLNG Golgi N linked glycosylation II sec MPOLI complex, no gene assigned.
- 31.2 GDP-alpha-D-mannose[Golgi] + KLMA 50235 M8 GNG G2[Golgi] -> 31.2 GDP[Golgi] + KLMA 50235 M8 GNG G3[Golgi] in the Golgi. KLMA 50235 M8 GLNG Golgi N linked glycosylation III sec MPoLII complex, no gene assigned.
- 4 GDP-alpha-D-mannose[Golgi] + KLMA 50235 M8 GNG G3[Golgi] -> 4 GDP[Golgi] + KLMA 50235 M8 GNG G4[Golgi] in the Golgi. KLMA 50235 M8 GLNG Golgi N linked glycosylation II sec Mnn1p Mnn2p Mnn5p complex, no gene assigned.
- KLMA 50235 M8 GNG G4[Golgi] -> KLMA 50235 M8 GNG G4 mature[Golgi] in the Golgi. KLMA_50235_M8_GNG_G4 Mature, no gene assigned.
- KLMA_50250_OG_M1_M9_misf -> KLMA_50250_OG_M1_M9_misf_G1 in the endoplasmic reticulum. KLMA 50250 OG M1 M9 ERAD2B, no gene assigned.
- KLMA_50250_OG_M1_M9_misf_G3 -> KLMA_50250_OG_M1_M9_misf_G4 in the endoplasmic reticulum. KLMA 50250 OG M1 M9 GPImisfoldII, no gene assigned.
- KLMA_50250_OG_M1_M9_misf_G4 -> KLMA_50250_OG_M1_M9_misf_G5 in the endoplasmic reticulum. KLMA 50250 OG M1 M9 sec Cue1p Ubc6p Ubc7p Hrd1p Hrd3p Der1p complex, no gene assigned.
- KLMA_50250_OG_M1_M9_misf_G4 -> KLMA_50250_OG_M1_M9_misf_G5 in the endoplasmic reticulum. KLMA 50250 OG M1 M9 ERADM2 sec Cue1p Ubc6p Ubc7p Doa10p complex, no gene assigned.
- KLMA 50250 misfolding -> KLMA 50250 subunit in the cytoplasm. KLMA_50250_degradation_misfolding_c, no gene assigned.
- 1170 ATP + 1170 H2O + KLMA 50250 subunit -> 1170 H+ + 1170 ADP + 1170 phosphate + 45 L-glycine + 64 L-serine + 45 L-glutamate + 28 L-glutamine + 43 L-aspartate + 48 L-alanine + 48 L-asparagine + 28 L-arginine + 49 L-threonine + 4 L-cysteine + 14 L-tryptophan + 21 L-methionine + 103 L-leucine + 65 L-valine + 81 L-isoleucine + 45 L-lysine + 33 L-proline + 23 L-histidine + 70 L-phenylalanine + 44 L-tyrosine in the cytoplasm. r_KLMA_50250_subunit_degradation, no gene assigned.
- KLMA_50250_OG_M1_M9_misf -> KLMA_50250_OG_M1_M9_misf2 in the endoplasmic reticulum. KLMA 50250 OG M1 M9 cycle accumulation, no gene assigned.
- 6 GDP-alpha-D-mannose[Golgi] + KLMA 50250 OG M1 M8[Golgi] -> 6 GDP[Golgi] + KLMA 50250 OG M1 M8 GNG G1[Golgi] in the Golgi. KLMA 50250 OG M1 M8 GLNG Golgi N linked glycosylation I sec Och1p complex, no gene assigned.
- 6 GDP-alpha-D-mannose[Golgi] + KLMA 50250 OG M1 M8 GNG G1[Golgi] -> 6 GDP[Golgi] + KLMA 50250 OG M1 M8 GNG G2[Golgi] in the Golgi. KLMA 50250 OG M1 M8 GLNG Golgi N linked glycosylation II sec MPOLI complex, no gene assigned.
- 46.8 GDP-alpha-D-mannose[Golgi] + KLMA 50250 OG M1 M8 GNG G2[Golgi] -> 46.8 GDP[Golgi] + KLMA 50250 OG M1 M8 GNG G3[Golgi] in the Golgi. KLMA 50250 OG M1 M8 GLNG Golgi N linked glycosylation III sec MPoLII complex, no gene assigned.
- 6 GDP-alpha-D-mannose[Golgi] + KLMA 50250 OG M1 M8 GNG G3[Golgi] -> 6 GDP[Golgi] + KLMA 50250 OG M1 M8 GNG G4[Golgi] in the Golgi. KLMA 50250 OG M1 M8 GLNG Golgi N linked glycosylation II sec Mnn1p Mnn2p Mnn5p complex, no gene assigned.
- 3 GDP-alpha-D-mannose[Golgi] + KLMA 50250 OG M1 M8 GNG G4[Golgi] -> 3 GDP[Golgi] + KLMA 50250 OG M1 M8 GNG G4 GOG G1[Golgi] in the Golgi. KLMA 50250 OG M1 M8 GNG G4 GLOG Golgi O linked manosylation I sec Kre2p ktr1p ktr3p complex, no gene assigned.
- 2 GDP-alpha-D-mannose[Golgi] + KLMA 50250 OG M1 M8 GNG G4 GOG G1[Golgi] -> 2 GDP[Golgi] + KLMA 50250 OG M1 M8 GNG G4 GOG G2[Golgi] in the Golgi. KLMA 50250 OG M1 M8 GNG G4 GLOG Golgi O linked manosylation II sec Mnn1p complex, no gene assigned.
- KLMA 50250 OG M1 M8 GNG G4 GOG G2[Golgi] -> KLMA 50250 OG M1 M8 GNG G4 GOG G2 mature[Golgi] in the Golgi. KLMA_50250_OG_M1_M8_GNG_G4_GOG_G2 Mature, no gene assigned.
- KLMA 50260 peptide -> KLMA 50260 folding in the mitochondrion. KLMA_50260 folding into m, no gene assigned.
- KLMA 50260 folding -> KLMA 50260 misfolding in the mitochondrion. KLMA_50260 Misfolding, no gene assigned.
- KLMA 50260 misfolding -> KLMA 50260 subunit in the mitochondrion. KLMA_50260 Misfolding, no gene assigned.
- KLMA_50267_M9_misf -> KLMA_50267_M9_misf_G1 in the endoplasmic reticulum. KLMA 50267 M9 ERAD2B, no gene assigned.
- KLMA_50267_M9_misf_G3 -> KLMA_50267_M9_misf_G4 in the endoplasmic reticulum. KLMA 50267 M9 GPImisfoldII, no gene assigned.
- KLMA_50267_M9_misf_G4 -> KLMA_50267_M9_misf_G5 in the endoplasmic reticulum. KLMA_50267_M9_Survaliancecplx formation of misfoled protein_Yos9p_Hrd3p_Hrd1p_Usa1p_Der1p, no gene assigned.
- KLMA 50267 misfolding -> KLMA 50267 subunit in the cytoplasm. KLMA_50267_degradation_misfolding_c, no gene assigned.
- 466 ATP + 466 H2O + KLMA 50267 subunit -> 466 H+ + 466 ADP + 466 phosphate + 18 L-glycine + 32 L-serine + 10 L-glutamate + 11 L-glutamine + 9 L-aspartate + 15 L-alanine + 12 L-asparagine + 15 L-arginine + 20 L-threonine + 6 L-cysteine + 6 L-tryptophan + 12 L-methionine + 43 L-leucine + 25 L-valine + 41 L-isoleucine + 19 L-lysine + 17 L-proline + 9 L-histidine + 24 L-phenylalanine + 16 L-tyrosine in the cytoplasm. r_KLMA_50267_subunit_degradation, no gene assigned.
- KLMA_50267_M9_misf -> KLMA_50267_M9_misf2 in the endoplasmic reticulum. KLMA 50267 M9 cycle accumulation, no gene assigned.
- GDP-alpha-D-mannose[Golgi] + KLMA 50267 M8[Golgi] -> GDP[Golgi] + KLMA 50267 M8 GNG G1[Golgi] in the Golgi. KLMA 50267 M8 GLNG Golgi N linked glycosylation I sec Och1p complex, no gene assigned.
- GDP-alpha-D-mannose[Golgi] + KLMA 50267 M8 GNG G1[Golgi] -> GDP[Golgi] + KLMA 50267 M8 GNG G2[Golgi] in the Golgi. KLMA 50267 M8 GLNG Golgi N linked glycosylation II sec MPOLI complex, no gene assigned.
- 7.8 GDP-alpha-D-mannose[Golgi] + KLMA 50267 M8 GNG G2[Golgi] -> 7.8 GDP[Golgi] + KLMA 50267 M8 GNG G3[Golgi] in the Golgi. KLMA 50267 M8 GLNG Golgi N linked glycosylation III sec MPoLII complex, no gene assigned.
- GDP-alpha-D-mannose[Golgi] + KLMA 50267 M8 GNG G3[Golgi] -> GDP[Golgi] + KLMA 50267 M8 GNG G4[Golgi] in the Golgi. KLMA 50267 M8 GLNG Golgi N linked glycosylation II sec Mnn1p Mnn2p Mnn5p complex, no gene assigned.
- KLMA 50267 M8 GNG G4[Golgi] -> KLMA 50267 M8 GNG G4 mature[Golgi] in the Golgi. KLMA_50267_M8_GNG_G4 Mature, no gene assigned.
- KLMA_50271_misf -> KLMA_50271_misf_G1 in the endoplasmic reticulum. KLMA_50271_ERAD2B, no gene assigned.
- KLMA_50271_misf_G1 -> KLMA_50271_misf_G2 in the endoplasmic reticulum. KLMA_50271_ER no real function3, no gene assigned.
- KLMA_50271_misf_G2 -> KLMA_50271_misf_G3 in the endoplasmic reticulum. KLMA_50271_ER no real function4, no gene assigned.
- KLMA_50271_misf_G3 -> KLMA_50271_misf_G4 in the endoplasmic reticulum. KLMA 50271 GPImisfoldII, no gene assigned.
- KLMA_50271_misf_G4 -> KLMA_50271_misf_G5 in the endoplasmic reticulum. KLMA_50271_Survaliancecplx formation of misfoled protein_Yos9p_Hrd3p_Hrd1p_Usa1p_Der1p, no gene assigned.
- KLMA 50271 misf G6 -> KLMA 50271 misfolding in the cytoplasm. KLMA 50271 ERAD sec Dsk2p Rad23p Uba1p complex, no gene assigned.
- KLMA 50271 misfolding -> KLMA 50271 subunit in the cytoplasm. KLMA_50271_degradation_misfolding_c, no gene assigned.
- 447 ATP + 447 H2O + KLMA 50271 subunit -> 447 H+ + 447 ADP + 447 phosphate + 19 L-glycine + 21 L-serine + 15 L-glutamate + 13 L-glutamine + 5 L-aspartate + 32 L-alanine + 9 L-asparagine + 9 L-arginine + 18 L-threonine + 4 L-cysteine + 7 L-tryptophan + 8 L-methionine + 46 L-leucine + 22 L-valine + 22 L-isoleucine + 25 L-lysine + 12 L-proline + 10 L-histidine + 23 L-phenylalanine + 25 L-tyrosine in the cytoplasm. r_KLMA_50271_subunit_degradation, no gene assigned.
- KLMA_50271_misf -> KLMA_50271_misf2 in the endoplasmic reticulum. KLMA_50271_cycle_accumulation, no gene assigned.
- KLMA_50271[Golgi] -> KLMA 50271 mature[Golgi] in the Golgi. KLMA_50271 Mature, no gene assigned.
- KLMA 50274 peptide -> KLMA 50274 folding in the mitochondrion. KLMA_50274 folding into m, no gene assigned.
- KLMA 50274 folding -> KLMA 50274 misfolding in the mitochondrion. KLMA_50274 Misfolding, no gene assigned.
- KLMA 50274 misfolding -> KLMA 50274 subunit in the mitochondrion. KLMA_50274 Misfolding, no gene assigned.
- KLMA_50278_misf -> KLMA_50278_misf_G1 in the endoplasmic reticulum. KLMA_50278_ERAD2B, no gene assigned.
- KLMA_50278_misf_G1 -> KLMA_50278_misf_G2 in the endoplasmic reticulum. KLMA_50278_ER no real function3, no gene assigned.
- KLMA_50278_misf_G2 -> KLMA_50278_misf_G3 in the endoplasmic reticulum. KLMA_50278_ER no real function4, no gene assigned.
- KLMA_50278_misf_G3 -> KLMA_50278_misf_G4 in the endoplasmic reticulum. KLMA 50278 GPImisfoldII, no gene assigned.
- KLMA_50278_misf_G4 -> KLMA_50278_misf_G5 in the endoplasmic reticulum. KLMA_50278_Survaliancecplx formation of misfoled protein_Yos9p_Hrd3p_Hrd1p_Usa1p_Der1p, no gene assigned.